AGORA2 Enterococcus faecium VAN 345: Folate metabolism
Organism: Enterococcus faecium VAN 345
11 reactions and 12 genes.

1. Meso-diaminopimelate D-dehydrogenase, EC 1.4.1.16
   meso-2,6-Diaminoheptanedioate + H2O + NADP+ <=> H+ + L-2-Amino-6-oxopimelate + NADPH + Ammonium  (cytosol)
   Genes: 1157471.3.1278.peg
   MetaNetX MNXR93769

2. dihydrofolate synthase, EC 6.3.2.12
   ATP + Dihydropteroate + L-glutamate => ADP + 7,8-Dihydrofolate + H+ + phosphate  (cytosol)
   Genes: 1157471.3.743_11_19.peg
   MetaNetX MNXR32670

3. dihydrofolate reductase, EC 1.5.1.3
   7,8-Dihydrofolate + NADP+ <=> Folate + NADPH  (cytosol)
   Genes: SM3_RS13060 or SM3_RS12605 or SM3_RS15835
   MetaNetX MNXR2269

4. Dihydrofolate Reductase, EC 1.5.1.3
   7,8-Dihydrofolate + H+ + NADPH <=> NADP+ + 5,6,7,8-Tetrahydrofolate  (cytosol)
   Genes: 1157471.3.1734_12.peg or 1157471.3.1823_12.peg or 1157471.3.2407_12.peg
   Rhea 15012; KEGG R00939; MetaNetX MNXR97401

5. TetrahydrofolateL-glutamate gamma-ligase (ADP-forming), EC 6.3.2.17
   ATP + L-glutamate + 5,6,7,8-Tetrahydrofolate => ADP + H+ + phosphate + Tetrahydrofolyl-[Glu](2)  (cytosol)
   Genes: 1157471.3.743_11_19.peg
   MetaNetX MNXR82872

6. Formate-Tetrahydrofolate Ligase, EC 6.3.2.17
   ATP + Formate + 5,6,7,8-Tetrahydrofolate => 10-Formyltetrahydrofolate + ADP + phosphate  (cytosol)
   Genes: SM3_RS14785
   MetaNetX MNXR2319

7. Folylpolyglutamate Synthetase (10Fthf), EC 6.3.2.17
   10-Formyltetrahydrofolate + ATP + 4 L-glutamate => 10-formyltetrahydrofolate-[Glu](5) + ADP + 3 H2O + H+ + phosphate  (cytosol)
   Genes: SM3_RS07755 and SM3_RS07755
   MetaNetX MNXR81305

8. Methenyltetrahydrofolate Cyclohydrolase, EC 3.5.4.9
   H2O + 5,10-Methenyltetrahydrofolate <=> 10-Formyltetrahydrofolate + H+  (cytosol)
   Genes: SM3_RS14785 or (SM3_RS08140 and SM3_RS08140)
   Rhea 23703; KEGG R01655; MetaNetX MNXR101748

9. 5-Formethyltetrahydrofolate Cyclo-Ligase, EC 6.3.3.2
   5-formyltetrahydrofolate(2-) + ATP => ADP + 5,10-Methenyltetrahydrofolate + phosphate  (cytosol)
   Genes: SM3_RS13085
   Rhea 10491; KEGG R02301; MetaNetX MNXR99668

10. Methylenetetrahydrofolate Dehydrogenase (NADP), EC 1.5.1.5
   5,10-Methylenetetrahydrofolate + NADP+ <=> 5,10-Methenyltetrahydrofolate + NADPH  (cytosol)
   Genes: SM3_RS08140 and SM3_RS08140
   Rhea 22815; KEGG R01220; MetaNetX MNXR101749

11. methylenetetrahydrofolate reductase NADPH2, EC 1.5.1.20
   5-Methyltetrahydrofolate + NADP+ <=> 2 H+ + 5,10-Methylenetetrahydrofolate + NADPH  (cytosol)
   MetaNetX MNXR3645